Dsal_core_0626_SEED_model (TANG-Wentao/SRP_MetabolicModel): genome-scale metabolic model of an organism or community that the file does not name
File Dsal.sbml in the GitHub repository TANG-Wentao/SRP_MetabolicModel.

The model has 136 reactions, 144 metabolites and 148 genes. Metabolites by compartment: cytosol_0 98, extracellular space 46.
The model file names no subsystems; reactions are grouped by the subsystem or pathway that their identifiers have in BiGG, VMH, KEGG or MetaCyc, so a group may be only a fragment of its pathway.

Subsystems (reactions, genes):
- Transport: 31, 51
- Exchange and demand reactions: 24, 0
- Glycolysis / Gluconeogenesis: 14, 23
- Reactions with no subsystem: 14, 26
- Citrate cycle (TCA cycle): 10, 15
- Pentose phosphate pathway: 7, 7
- Purine metabolism: 3, 2
- Pyruvate metabolism: 3, 4
- Methane metabolism: 3, 4
- Propanoate metabolism: 3, 4
- Nitrogen metabolism: 2, 2
- Taurine and hypotaurine metabolism: 2, 2
- Glyoxylate and dicarboxylate metabolism: 2, 2
- Glycerolipid metabolism: 2, 4
- Carbon fixation in photosynthetic organisms: 2, 2
- (aminomethyl)phosphonate degradation: 1, 1
- Nicotinate and nicotinamide metabolism: 1, 1
- Phenylalanine metabolism: 1, 1
- Glutathione metabolism: 1, 1
- Streptomycin biosynthesis: 1, 1
- Carbon fixation pathways in prokaryotes: 1, 1
- glycerol degradation V: 1, 3
- Butanoate metabolism: 1, 1
- Fructose and mannose metabolism: 1, 1
- Riboflavin metabolism: 1, 1
- glycerol degradation I: 1, 1
- glycerol-3-phosphate to cytochrome bo oxidase electron transfer: 1, 1
- aerobic respiration I (cytochrome c): 1, 1
- ATP biosynthesis: 1, 9

Biomass reaction Biomass: 2.8328 Pyruvate + 3.7478 Acetyl-CoA + 0.8977 D-Erythrose4-phosphate + 0.129 Glyceraldehyde3-phosphate + 41.257 ATP + 0.205 D-glucose-6-phosphate + 1.496 3-Phosphoglycerate + 0.0709 D-fructose-6-phosphate + 0.8977 ribose-5-phosphate + 1.8225 NADPH + 1.0789 2-Oxoglutarate + 3.547 NAD + 35.8875 H+ + 1.7867 Oxaloacetate + 0.5191 Phosphoenolpyruvate => 1.8225 NADP + 3.547 NADH + 41.257 Phosphate + Biomass + 41.257 ADP + 41.257 H2O + 3.7478 CoA